Path2Models BMID000000141834: Selenocompound metabolism
Organism: Corynebacterium diphtheriae (strain INCA 402)
7 reactions and 8 genes.
The model assigns no subsystems; reactions are grouped by the KEGG pathway of their KEGG reaction, so a group may be only a fragment of its pathway. Arrows are two-way because the pipeline did not curate directions.

1. Hydrogen selenide:NADP+ oxidoreductase, EC 1.8.1.2, 1.8.1.9
   2 H(+) + 3 H2O + 3 NADP(+) + hydrogen selenide ⇌ 5 H(+) + selenous acid + 3 NADPH  (intracellular)
   Genes: CDB402_2230

2. Selenomethionine:tRNAMet ligase (AMP-forming), EC 6.1.1.10
   diphosphate(3-) + AMP + Sem-tRNA(Met) ⇌ L-selenomethionine + ATP + tRNA(Met)  (intracellular)
   Genes: CDB402_0757

3. 5-methyltetrahydropteroyltri-L-glutamate:L-selenohomocysteine Se-methyltransferase, EC 2.1.1.13, 2.1.1.14
   5 H(+) + L-selenomethionine + tetrahydropteroyltri-L-glutamate(4-) ⇌ 5 H(+) + selenohomocysteine + 5-methyltetrahydropteroyltri-L-glutamate(4-)  (intracellular)
   Genes: CDB402_1168 or CDB402_2029 or MetaCyc_GI1X_2080_MONOMER

4. Selenocystathionine L-homocysteine-lyase (deaminating), EC 4.4.1.8
   2 H(+) + NH4(+) + pyruvate + selenohomocysteine ⇌ 2 H(+) + L-selenocystathionine + H2O  (intracellular)
   Genes: CDB402_1626 or MetaCyc_GI1X_1659_MONOMER

5. L-selenocysteine selenide-lyase (L-alanine-forming), EC 4.4.1.16
   H(+) + L-alanine zwitterion + an oxidized electron acceptor + hydrogen selenide ⇌ AH2 + L-selenocysteine zwitterion  (intracellular)
   Genes: CDB402_1196

6. Se-methyl-L-selenocysteine methaneselenol-lyase (deaminating; pyruvate-forming), EC 4.4.1.16
   H2O + Se-methyl-L-selenocysteine zwitterion ⇌ NH4(+) + pyruvate + methylselenol  (intracellular)
   Genes: CDB402_1196

7. methaneselenol:NADP+ oxidoreductase, EC 1.8.1.9
   2 H2O + 2 NADP(+) + methylselenol ⇌ 2 H(+) + Methylselenic acid + 2 NADPH  (intracellular)
   Genes: CDB402_2230